Exchange and demand reactions in Bacteroides acidifaciens (metagenomic species pangenome msp_1344c)
Subsystem of Gut microbiome atlas model msp_1344c, a genome-scale metabolic model of Bacteroides acidifaciens (metagenomic species pangenome msp_1344c). It holds 126 reactions.

Boundary reactions, boundary, both ways: Cl-; Cu2+; Mg; Ca2+; H2O; Fe2+; fe3; L-Alanine; L-Arginine; L-Asparagine; L-Aspartate; L-Cysteine; L-Glutamate; L-Glutamine; L-Histidine; L-Isoleucine; L-Leucine; L-Lysine; L-Methionine; L-Phenylalanine; L-Threonine; L-Tryptophan; L-Tyrosine; L-Valine; Glycine; L-Proline; Mn2+; Co2+; Folate; H+; Zn2+; L-Serine.

Boundary reactions, boundary, enters the system: Sulfate; Phosphate; D-Glucose; Adenosine; AMP; Deoxycytidine; D-Ribose; Heme; HYXN; Inosine; LACT; L-Arabinose; Maltose; Niacin; Pyridoxal; Riboflavin; Sucrose; Thyminose; Uracil; Uridine; PAN; D-Fructose; D-Mannose; L-Rhamnose; Starch; Melibiose.

Boundary reactions, boundary, closed by default: NH3; O2; Amylotriose; Cytidine; Cytosine; D-Alanine; Deoxyguanosine; Deoxyinosine; Deoxyuridine; D-Serine; GLUM; Glycerol; GSH; Guanine; Homocysteine; L-Inositol; PPi; XAN; 5'-Deoxyadenosine; Carnosine; Citrate; Cys-Gly; Glycolaldehyde; Maltohexaose; Methanol; N-Acetyl-D-glucosamine; Putrescine; Sorbitol; Spermidine; Taurine; Thiamin; Adenine; D-Glutamate; N-Acetyl-D-mannosamine; Siroheme; Selenate; Menaquinone 7; 2-Demethylmenaquinone 8; Menaquinone 8; Ubiquinone-8; ABEE; Neu5Ac; indol; Nicotinamide ribonucleotide; 1,2-Diacyl-sn-glycerol dioctadecanoyl; Cholesterol; beta D-Galactose; L-Fucose; Arabinan; Amylose; Melitose; H2O2; Sulfite.

Boundary reactions, boundary, leaves the system: Biomass; Butyrate; D-Lactate; Formate; Propionate; CO2; Acetate; Succinate; (S,S)-2,3-Butanediol; H2S; Acetaldehyde; Choline; Acetoacetate; Fumarate; Isovaleric acid.